One subsystem of Path2Models BMID000000141116, a genome-scale metabolic model of Thermotoga neapolitana (strain ATCC 49049 / DSM 4359 / NS-E): 20 reactions and 26 genes.
The model assigns no subsystems; reactions are grouped by the KEGG pathway of their KEGG reaction, so a group may be only a fragment of its pathway. Arrows are two-way because the pipeline did not curate directions.

- beta-D-fructofuranose 6-phosphate(2-) ⇌ alpha-D-glucose 6-phosphate(2-) in the intracellular. alpha-D-Glucose 6-phosphate ketol-isomerase (EC 5.3.1.9), encoded by CTN_0373 or CTN_1206 or MetaCyc_GJFG_385_MONOMER or MetaCyc_GJFG_1247_MONOMER.
- H(+) + alpha-D-glucose 6-phosphate(2-) + ADP ⇌ ATP + alpha-D-glucose in the intracellular. ATP:alpha-D-glucose 6-phosphotransferase (EC 2.7.1.1, 2.7.1.2), encoded by CTN_1024.
- sucrose + H2O ⇌ beta-D-fructofuranose + alpha-D-glucose in the intracellular. sucrose alpha-glucohydrolase (EC 3.2.1.20, 3.2.1.21, 3.2.1.22, 3.2.1.26, 3.2.1.48), encoded by CTN_1550 or CTN_1079 or MetaCyc_GJFG_1112_MONOMER.
- H2O + D-glucoside ⇌ a primary alcohol + alpha-D-glucose in the intracellular. D-Glucoside glucohydrolase (EC 3.2.1.21), encoded by CTN_0616 or CTN_0670 or CTN_0782.
- acceptor beta-D-glucuronoside + H2O ⇌ D-glucopyranuronate + a primary alcohol in the intracellular. beta-D-glucuronoside glucuronosohydrolase (EC 3.2.1.31), encoded by CTN_1505.
- maltose + H2O ⇌ 2 alpha-D-glucose in the intracellular. maltose glucohydrolase (EC 3.2.1.20), encoded by CTN_1550.
- H2O + alpha-D-glucose 6-phosphate(2-) ⇌ phosphate + alpha-D-glucose in the intracellular. alpha-D-Glucose 6-phosphate phosphohydrolase (EC 3.1.3.9), encoded by CTN_1024.
- H(+) + ADP + beta-D-fructofuranose 6-phosphate(2-) ⇌ beta-D-fructofuranose + ATP in the intracellular. ATP:D-fructose 6-phosphotransferase (EC 2.7.1.1, 2.7.1.4), encoded by CTN_0387.
- H2O + Sucrose 6-phosphate ⇌ beta-D-fructofuranose + alpha-D-glucose 6-phosphate(2-) in the intracellular. Sucrose 6-phosphate fructohydrolase (EC 3.2.1.26, 3.2.1.-), encoded by CTN_1079.
- alpha-D-glucose 6-phosphate(2-) ⇌ alpha-D-glucose 1-phosphate(2-) in the intracellular. alpha-D-Glucose 1-phosphate 1,6-phosphomutase (EC 5.4.2.10, 5.4.2.2, 5.4.2.5, 5.4.2.6, 5.4.2.8), encoded by MetaCyc_GJFG_1858_MONOMER.
- H(+) + ATP + alpha-D-glucose 1-phosphate(2-) ⇌ diphosphate(3-) + ADP-D-glucose in the intracellular. ATP:alpha-D-glucose-1-phosphate adenylyltransferase (EC 2.7.7.27), encoded by CTN_0446 or CTN_0447 or MetaCyc_GJFG_458_MONOMER or MetaCyc_GJFG_459_MONOMER.
- linear maltodextrin + ADP ⇌ ADP-D-glucose + linear maltodextrin in the intracellular. ADP-glucose:1,4-alpha-D-glucan 4-alpha-D-glucosyltransferase (EC 2.4.1.21), encoded by CTN_1681.
- linear maltodextrin + alpha-D-glucose 1-phosphate(2-) ⇌ starch + phosphate in the intracellular. 1,4-alpha-D-Glucan:orthophosphate alpha-D-glucosyltransferase (EC 2.4.1.1), encoded by CTN_1407.
- starch ⇌ starch + H2O in the intracellular. 1,4-alpha-D-Glucan glucanohydrolase (EC 3.2.1.1), encoded by CTN_0766.
- maltose ⇌ D-glucopyranose + linear maltodextrin in the intracellular. 1,4-alpha-D-Glucan:1,4-alpha-D-glucan 4-alpha-D-glycosyltransferase (EC 2.4.1.25), encoded by CTN_1550.
- H(+) + alpha,alpha-trehalose + ADP ⇌ D-glucopyranose + ADP-D-glucose in the intracellular. ADP-glucose: D-glucose 1-alpha-D-glucosyltransferase (EC 2.4.1.245), encoded by CTN_0277.
- beta-D-glucose 1-phosphate(2-) ⇌ beta-D-glucose 6-phosphate(2-) in the intracellular. beta-D-Glucose 1-phosphate 1,6-phosphomutase (EC 5.4.2.6), encoded by MetaCyc_GJFG_1365_MONOMER.
- H2O + Cellulose ⇌ beta-D-glucose + Cellulose in the intracellular. 1,4-beta-D-Glucan glucohydrolase (EC 3.2.1.21), encoded by CTN_0616 or CTN_0670 or CTN_0782.
- H2O + cellobiose ⇌ 2 beta-D-glucose in the intracellular. cellobiose glucohydrolase (EC 3.2.1.21), encoded by CTN_0616 or CTN_0670 or CTN_0782.
- H2O + Cellulose ⇌ cellobiose + Cellulose in the intracellular. 1,4-(1,3;1,4)-beta-D-Glucan 4-glucanohydrolase (EC 3.2.1.4, 3.2.1.91), encoded by CTN_1517 or CTN_1518 or CTN_1519.

Subsystem: Starch and sucrose metabolism